Valine, leucine and isoleucine degradation - Nocardioides sp. WV_118_6
KEGG pathway nocw00280
Organism: Nocardioides sp. WV_118_6 (Prokaryotes > Bacteria > Actinomycetota > Nocardioides)
Projected from a reference pathway through KEGG orthologs, so not all of it need apply to this organism.
Only part of this genome's gene assignments is listed here.
Class: Metabolism > Amino acid metabolism

Reactions:
4-Methyl-2-oxopentanoate + Thiamin diphosphate => 3-Methyl-1-hydroxybutyl-ThPP. 4-Methyl-2-oxopentanoate + Thiamin diphosphate <=> 3-Methyl-1-hydroxybutyl-ThPP + CO2 (R07601, EC 1.2.4.4). Catalysed by 2-oxoisovalerate dehydrogenase E1 component subunit alpha: pdhA (ABFU82_16790); 2-oxoisovalerate dehydrogenase E1 component: ABFU82_22825.
3-Methyl-1-hydroxybutyl-ThPP + Enzyme N6-(lipoyl)lysine <=> [Dihydrolipoyllysine-residue (2-methylpropanoyl)transferase] S-(3-methylbutanoyl)dihydrolipoyllysine + Thiamin diphosphate (R07602, EC 1.2.4.4). Catalysed by 2-oxoisovalerate dehydrogenase E1 component subunit alpha: pdhA; 2-oxoisovalerate dehydrogenase E1 component: ABFU82_22825.
Enzyme N6-(dihydrolipoyl)lysine => Enzyme N6-(lipoyl)lysine. Enzyme N6-(dihydrolipoyl)lysine + NAD+ <=> Enzyme N6-(lipoyl)lysine + NADH + H+ (R07618, EC 1.8.1.4). Catalysed by dihydrolipoyl dehydrogenase: lpdA (ABFU82_13250).
3-Methylbutanoyl-CoA => 3-Methylcrotonyl-CoA. 3-Methylbutanoyl-CoA + FAD <=> 3-Methylcrotonyl-CoA + FADH2 (R04095, EC 1.3.8.7). Catalysed by acyl-CoA dehydrogenase: ABFU82_10570.
3-Methylcrotonyl-CoA => 3-Methylglutaconyl-CoA. ATP + 3-Methylcrotonyl-CoA + HCO3- <=> ADP + Orthophosphate + 3-Methylglutaconyl-CoA (R04138, EC 6.4.1.4). Catalysed by 3-methylcrotonyl-CoA carboxylase alpha subunit: ABFU82_22035; 3-methylcrotonyl-CoA carboxylase beta subunit: ABFU82_22030.
Propanoyl-CoA => (S)-Methylmalonyl-CoA. ATP + Propanoyl-CoA + HCO3- <=> ADP + Orthophosphate + (S)-Methylmalonyl-CoA (R01859, EC 6.4.1.3). Catalysed by acetyl-CoA/propionyl-CoA/long-chain acyl-CoA carboxylase, biotin carboxylase, biotin carboxyl carrier protein: ABFU82_13025.
(S)-Methylmalonyl-CoA <=> (R)-Methylmalonyl-CoA. (R)-Methylmalonyl-CoA <=> (S)-Methylmalonyl-CoA (R02765, EC 5.1.99.1). Catalysed by methylmalonyl-CoA/ethylmalonyl-CoA epimerase: mce (ABFU82_03765).
3-Methyl-2-oxobutanoic acid + Thiamin diphosphate => 2-Methyl-1-hydroxypropyl-ThPP. 3-Methyl-2-oxobutanoic acid + Thiamin diphosphate <=> 2-Methyl-1-hydroxypropyl-ThPP + CO2 (R07599, EC 1.2.4.4). Catalysed by 2-oxoisovalerate dehydrogenase E1 component subunit alpha: pdhA; 2-oxoisovalerate dehydrogenase E1 component: ABFU82_22825.
2-Methyl-1-hydroxypropyl-ThPP + Enzyme N6-(lipoyl)lysine <=> [Dihydrolipoyllysine-residue (2-methylpropanoyl)transferase] S-(2-methylpropanoyl)dihydrolipoyllysine + Thiamin diphosphate (R07600, EC 1.2.4.4). Catalysed by 2-oxoisovalerate dehydrogenase E1 component subunit alpha: pdhA; 2-oxoisovalerate dehydrogenase E1 component: ABFU82_22825.
(S)-3-Methyl-2-oxopentanoic acid + Thiamin diphosphate => 2-Methyl-1-hydroxybutyl-ThPP. (S)-3-Methyl-2-oxopentanoic acid + Thiamin diphosphate <=> 2-Methyl-1-hydroxybutyl-ThPP + CO2 (R07603, EC 1.2.4.4). Catalysed by 2-oxoisovalerate dehydrogenase E1 component subunit alpha: pdhA; 2-oxoisovalerate dehydrogenase E1 component: ABFU82_22825.
Enzyme N6-(lipoyl)lysine + 2-Methyl-1-hydroxybutyl-ThPP => [Dihydrolipoyllysine-residue (2-methylpropanoyl)transferase] S-(2-methylbutanoyl)dihydrolipoyllysine + Thiamin diphosphate. 2-Methyl-1-hydroxybutyl-ThPP + Enzyme N6-(lipoyl)lysine <=> [Dihydrolipoyllysine-residue (2-methylpropanoyl)transferase] S-(2-methylbutanoyl)dihydrolipoyllysine + Thiamin diphosphate (R07604, EC 1.2.4.4). Catalysed by 2-oxoisovalerate dehydrogenase E1 component subunit alpha: pdhA; 2-oxoisovalerate dehydrogenase E1 component: ABFU82_22825.
(S)-2-Methylbutanoyl-CoA => 2-Methylbut-2-enoyl-CoA. (S)-2-Methylbutanoyl-CoA + Acceptor <=> 2-Methylbut-2-enoyl-CoA + Reduced acceptor (R03172, EC 1.3.8.7). Catalysed by acyl-CoA dehydrogenase: ABFU82_10570.
2-Methylbut-2-enoyl-CoA => (2S,3S)-3-Hydroxy-2-methylbutanoyl-CoA. (2S,3S)-3-Hydroxy-2-methylbutanoyl-CoA <=> 2-Methylbut-2-enoyl-CoA + H2O (R04204, EC 4.2.1.17). Catalysed by enoyl-CoA hydratase: ABFU82_10850.
2-Methylacetoacetyl-CoA => Propanoyl-CoA + Acetyl-CoA. Propanoyl-CoA + Acetyl-CoA <=> CoA + 2-Methylacetoacetyl-CoA (R00927, EC 2.3.1.16). Catalysed by acetyl-CoA acyltransferase: ABFU82_07415, ABFU82_07505.
Acetyl-CoA <=> Acetoacetyl-CoA. 2 Acetyl-CoA <=> CoA + Acetoacetyl-CoA (R00238, EC 2.3.1.16, 2.3.1.9). Catalysed by acetyl-CoA C-acetyltransferase: ABFU82_03770; acetyl-CoA acyltransferase: ABFU82_07415, ABFU82_07505.
2-Methylpropanoyl-CoA => 2-Methylprop-2-enoyl-CoA. 2-Methylpropanoyl-CoA + Acceptor <=> 2-Methylprop-2-enoyl-CoA + Reduced acceptor (R02661, EC 1.3.8.7). Catalysed by acyl-CoA dehydrogenase: ABFU82_10570.
2-Methylprop-2-enoyl-CoA => (S)-3-Hydroxyisobutyryl-CoA. 2-Methylprop-2-enoyl-CoA + H2O <=> (S)-3-Hydroxyisobutyryl-CoA (R04224, EC 4.2.1.17). Catalysed by enoyl-CoA hydratase: ABFU82_10850.
(S)-Methylmalonate semialdehyde => Methylmalonate. (S)-Methylmalonate semialdehyde + NAD+ + H2O <=> Methylmalonate + NADH + H+ (R03869, EC 1.2.1.3). Catalysed by aldehyde dehydrogenase (NAD+): ABFU82_13420.
3-Methylcrotonyl-CoA <=> 3-Hydroxyisovaleryl-CoA. 3-Hydroxyisovaleryl-CoA <=> 3-Methylcrotonyl-CoA + H2O (R04137, EC 4.2.1.17). Catalysed by enoyl-CoA hydratase: ABFU82_10850.
L-3-Aminoisobutanoate <=> (S)-Methylmalonate semialdehyde. L-3-Aminoisobutanoate + 2-Oxoglutarate <=> (S)-Methylmalonate semialdehyde + L-Glutamate (R04188, EC 2.6.1.22). Catalysed by 4-aminobutyrate aminotransferase / (S)-3-amino-2-methylpropionate transaminase / 5-aminovalerate transaminase: gabT (ABFU82_04965), gabT (ABFU82_20465).
